Histidine metabolism in Propionibacterium sp 5 U 42AFAA
Subsystem of AGORA2 Propionibacterium sp 5 U 42AFAA, a genome-scale metabolic model of Propionibacterium sp 5 U 42AFAA, version 2.01. It holds 14 reactions and 15 genes.
Reactions are grouped by the subsystem they have in other AGORA2 strains.

1. ATP phosphoribosyltransferase, EC 2.4.2.17
   ATP + 5-Phospho-alpha-D-ribose 1-diphosphate -> Diphosphate + 1-(5-Phosphoribosyl)-ATP  (cytoplasm)
   Genes: HMPREF1003_RS00070

2. phosphoribosyl-ATP pyrophosphatase, EC 3.6.1.31
   H2O + 1-(5-Phosphoribosyl)-ATP -> H+ + Diphosphate + 1-(5-Phosphoribosyl)-AMP  (cytoplasm)
   Genes: HMPREF1003_RS03505 and HMPREF1003_RS00075

3. phosphoribosyl-AMP cyclohydrolase, EC 3.5.4.19
   H2O + 1-(5-Phosphoribosyl)-AMP -> 1-(5-Phosphoribosyl)-5-[(5-phosphoribosylamino)methylideneamino]imidazole-4-carboxamide  (cytoplasm)
   Genes: HMPREF1003_RS03505 and HMPREF1003_RS00075

4. 1-(5-phosphoribosyl)-5-[(5-phosphoribosylamino)methylideneamino)imidazole-4-carboxamide isomerase, EC 5.3.1.16
   1-(5-Phosphoribosyl)-5-[(5-phosphoribosylamino)methylideneamino]imidazole-4-carboxamide <-> 5-[(5-phospho-1-deoxyribulos-1-ylamino)methylideneamino]-1-(5-phosphoribosyl)imidazole-4-carboxamide  (cytoplasm)
   Genes: HMPREF1003_RS03360

5. Imidazole-glycerol-3-phosphate synthase, EC 2.4.2.-
   L-glutamine + 5-[(5-phospho-1-deoxyribulos-1-ylamino)methylideneamino]-1-(5-phosphoribosyl)imidazole-4-carboxamide -> 5-Amino-1-(5-Phospho-D-ribosyl)imidazole-4-carboxamide + D-erythro-1-(Imidazol-4-yl)glycerol 3-phosphate + L-glutamate + H+  (cytoplasm)
   Genes: HMPREF1003_RS03365 and HMPREF1003_RS02365

6. imidazoleglycerol-phosphate dehydratase, EC 4.2.1.19
   D-erythro-1-(Imidazol-4-yl)glycerol 3-phosphate -> H2O + 3-(Imidazol-4-yl)-2-oxopropyl phosphate  (cytoplasm)
   Genes: HMPREF1003_RS03370

7. Histidinol-phosphate aminotransferase (EC 2.6.1.9)
   2-Oxoglutarate + L-Histidinol phosphate <-> L-glutamate + 3-(Imidazol-4-yl)-2-oxopropyl phosphate  (cytoplasm)
   Genes: HMPREF1003_RS08675 and HMPREF1003_RS03375

8. Nforglu[c] amidohydrolase, EC 3.5.1.68
   H2O + N-Formyl-L-glutamate <-> Formate + L-glutamate  (cytoplasm)
   Genes: HMPREF1003_RS09815

9. L-histidinol:NAD+ oxidoreductase
   L-Histidinol + NAD+ <-> H+ + L-Histidinal + NADH  (cytoplasm)
   Genes: HMPREF1003_RS03380

10. L-histidinal:NAD+ oxidoreductase
   H2O + L-Histidinal + NAD+ -> 2 H+ + L-histidine + NADH  (cytoplasm)
   Genes: HMPREF1003_RS03380

11. Histidase, EC 4.3.1.3
   L-histidine -> Ammonium + Urocanate  (cytoplasm)
   Genes: HMPREF1003_RS09800

12. Urocanase, EC 4.2.1.49
   H2O + Urocanate -> 4-Imidazolone-5-propanoate  (cytoplasm)
   Genes: HMPREF1003_RS09820

13. Imidazolonepropionase, EC 3.5.2.7
   4-Imidazolone-5-propanoate + H2O -> N-Formimidoyl-L-glutamate + H+  (cytoplasm)
   Genes: HMPREF1003_RS09805

14. N-Formimino-L-glutamate iminohydrolase, EC 3.5.3.8
   N-Formimidoyl-L-glutamate + H2O + H+ <-> N-Formyl-L-glutamate + Ammonium  (cytoplasm)
   Genes: HMPREF1003_RS09810